sucrose degradation II (sucrose synthase) in an organism or community that the file does not name
Subsystem of TRUNC_100 (petemeng/metagenomics-best-practices), a genome-scale metabolic model of an organism or community that the file does not name. It holds 17 reactions and 5 genes.

1. UTP:alpha-D-glucose-1-phosphate uridylyltransferase (rxn00213_c0), EC 2.7.7.64, 2.7.7.9
   UTP + Glucose-1-phosphate ⇌ PPi + UDP-glucose  (cytosol)
   Genes: TRUNC_100__k141_50134_142

2. UDPglucose:D-fructose 2-alpha-D-glucosyltransferase (rxn00579_c0), EC 2.4.1.13
   UDP-glucose + D-Fructose ⇌ UDP + Sucrose  (cytosol)
   Genes: TRUNC_100__k141_42448_38

3. NDP-glucose:D-fructose 2-alpha-D-glucosyltransferase (rxn07221_c0), EC 2.4.1.13
   D-Fructose + NDP-glucose ⇌ NDP + Sucrose  (cytosol)
   Genes: TRUNC_100__k141_42448_38

4. ADP-glucose:D-fructose 2-alpha-D-glucosyltransferase (rxn14104_c0), EC 2.4.1.13
   ADP + Sucrose ⇌ D-Fructose + ADPglucose  (cytosol)
   Genes: TRUNC_100__k141_42448_38

5. ATP:D-fructose 6-phosphotransferase (rxn00547_c0), EC 2.7.1.1, 2.7.1.2
   ATP + D-Fructose → H+ + ADP + D-fructose-6-phosphate  (cytosol)
   Genes: TRUNC_100__k141_12914_18

6. D-glucose-6-phosphate aldose-ketose-isomerase (rxn00558_c0), EC 5.3.1.9
   D-glucose-6-phosphate ⇌ D-fructose-6-phosphate  (cytosol)
   Genes: TRUNC_100__k141_56029_10

7. beta-D-Glucose 6-phosphate ketol-isomerase (rxn02380_c0), EC 5.3.1.9
   beta-D-Glucose 6-phosphate ⇌ D-fructose-6-phosphate  (cytosol)
   Genes: TRUNC_100__k141_56029_10

8. ATP:D-fructose 6-phosphotransferase (rxn15081_c0), EC 2.7.1.1, 2.7.1.2
   ATP + D-Fructose → H+ + ADP + 6-O-phosphonato-beta-D-fructofuranose  (cytosol)
   Genes: TRUNC_100__k141_12914_18

9. alpha-D-Glucose 6-phosphate ketol-isomerase (rxn15364_c0), EC 5.3.1.9
   6-O-phosphonato-alpha-D-glucopyranose ⇌ 6-O-phosphonato-beta-D-fructofuranose  (cytosol)
   Genes: TRUNC_100__k141_56029_10

10. alpha-D-Glucose 1-phosphate 1,6-phosphomutase (rxn00704_c0), EC 5.4.2.2
   Glucose-1-phosphate ⇌ D-glucose-6-phosphate  (cytosol)
   Genes: TRUNC_100__k141_29874_32

11. alpha-D-Glucose 6-phosphate ketol-isomerase (rxn01977_c0), EC 5.3.1.9
   D-glucose-6-phosphate ⇌ beta-D-Glucose 6-phosphate  (cytosol)
   Genes: TRUNC_100__k141_56029_10

12. alpha-D-glucose 1,6-phosphomutase (rxn12204_c0), EC 5.4.2.2
   Glucose-1-phosphate ⇌ beta-D-Glucose 6-phosphate  (cytosol)
   Genes: TRUNC_100__k141_29874_32

13. D-Ribose 1,5-phosphomutase (rxn00778_c0), EC 5.4.2.2
   Ribose 1-phosphate ⇌ ribose-5-phosphate  (cytosol)
   Genes: TRUNC_100__k141_29874_32

14. alpha-D-Hexose 1-phosphate 1,6-phosphomutase (rxn02379_c0), EC 5.4.2.2
   alpha-D-Hexose 1-phosphate ⇌ alpha-D-Hexose 6-phosphate  (cytosol)
   Genes: TRUNC_100__k141_29874_32

15. UTP:beta-L-arabinose-1-phosphate uridylyltransferase (rxn06306_c0), EC 2.7.7.64, 2.7.7.9
   UTP + beta-L-Arabinose 1-phosphate ⇌ PPi + UDP-L-arabinose  (cytosol)
   Genes: TRUNC_100__k141_50134_142

16. D-Ribose 1,5-phosphomutase (rxn15115_c0), EC 5.4.2.2
   Ribose 1-phosphate ⇌ alpha-D-Ribose 5-phosphate  (cytosol)
   Genes: TRUNC_100__k141_29874_32

17. ATP:D-fructose 6-phosphotransferase (rxn15435_c0), EC 2.7.1.1, 2.7.1.2
   ATP + FRUCTOSE → H+ + ADP + 6-O-phosphonato-beta-D-fructofuranose  (cytosol)
   Genes: TRUNC_100__k141_12914_18

Genes: TRUNC_100__k141_50134_142, TRUNC_100__k141_12914_18, TRUNC_100__k141_56029_10, TRUNC_100__k141_42448_38, TRUNC_100__k141_29874_32